Shewanella_sp_S7_bc7_testmultiplegenomes (TheMEMOLab/SalmonMicrobialGenomeAtlas_SMGA): Pyrimidine metabolism
Organism: Shewanella sp. S7
69 reactions and 37 genes.
The model file names no subsystems; reactions are grouped by the subsystem or pathway that their identifiers have in BiGG, VMH, KEGG or MetaCyc, so a group may be only a fragment of its pathway.

- ATP + 2do5hmc5dp -> ADP + 2do5hmc5tp in the cytosol. ATP 2 deoxy 5 hydroxymethylcytidine 5 diphosphate phosphotransferase (EC 2.7.4.6), encoded by Shewanella_sp._S7_bc7__testmultiplegenomes.RAST.CDS.460.
- H2O + UDP -> 2 H+ + Phosphate + UMP in the cytosol. UDP phosphohydrolase (EC 3.6.1.5, 3.6.1.6), encoded by Shewanella_sp._S7_bc7__testmultiplegenomes.RAST.CDS.2639.
- ATP + H+ + UMP <-> ADP + UDP in the cytosol. ATP UMP phosphotransferase (EC 2.7.4.14, 2.7.4.22, 2.7.4.4), encoded by Shewanella_sp._S7_bc7__testmultiplegenomes.RAST.CDS.4102.
- H2O + UMP -> Phosphate + Uridine in the cytosol. Uridine 5 monophosphate phosphohydrolase (EC 3.1.3.5), encoded by (Shewanella_sp._S7_bc7__testmultiplegenomes.RAST.CDS.1263 or Shewanella_sp._S7_bc7__testmultiplegenomes.RAST.CDS.4475) or (Shewanella_sp._S7_bc7__testmultiplegenomes.RAST.CDS.1137 or Shewanella_sp._S7_bc7__testmultiplegenomes.RAST.CDS.744) or Shewanella_sp._S7_bc7__testmultiplegenomes.RAST.CDS.1263.
- UTP + Uridine -> H+ + UDP + UMP in the cytosol. UTP uridine 5 phosphotransferase (EC 2.7.1.48), encoded by Shewanella_sp._S7_bc7__testmultiplegenomes.RAST.CDS.556.
- H+ + UMP + IDP -> ITP + Uridine in the cytosol. ITP uridine 5 phosphotransferase (EC 2.7.1.48), encoded by Shewanella_sp._S7_bc7__testmultiplegenomes.RAST.CDS.556.
- Cytidine + ITP <-> H+ + CMP + IDP in the cytosol. ITP cytidine 5 phosphotransferase (EC 2.7.1.48), encoded by Shewanella_sp._S7_bc7__testmultiplegenomes.RAST.CDS.556.
- H2O + Uridine <-> Uracil + D-Ribose in the cytosol. Uridine ribohydrolase (EC 3.2.2.3, 3.2.2.8), encoded by Shewanella_sp._S7_bc7__testmultiplegenomes.RAST.CDS.1752.
- H2O + Cytidine <-> Cytosine + D-Ribose in the cytosol. Cytidine ribohydrolase (EC 3.2.2.3, 3.2.2.8), encoded by Shewanella_sp._S7_bc7__testmultiplegenomes.RAST.CDS.1752.
- H2O + CMP <-> Cytosine + Alpha-D-Ribose 5-phosphate in the cytosol. Cytidine 5 monophosphate phosphoribohydrolase (EC 3.2.2.10), encoded by Shewanella_sp._S7_bc7__testmultiplegenomes.RAST.CDS.4008.
- H2O + H+ + Cytosine -> Ammonium + Uracil in the cytosol. Cytosine aminohydrolase (EC 3.5.4.1), encoded by Shewanella_sp._S7_bc7__testmultiplegenomes.RAST.CDS.1217.
- 5-Phospho-alpha-D-ribose 1-diphosphate + Uracil -> H+ + Diphosphate + UMP in the cytosol. UMP diphosphate phospho alpha D ribosyltransferase (EC 2.4.2.9), encoded by Shewanella_sp._S7_bc7__testmultiplegenomes.RAST.CDS.4378.
- Uridine + DATP <-> H+ + UMP + DADP in the cytosol. dATP uridine 5 phosphotransferase (EC 2.7.1.48), encoded by Shewanella_sp._S7_bc7__testmultiplegenomes.RAST.CDS.556.
- Uridine + DGTP <-> H+ + UMP + DGDP in the cytosol. dGTP uridine 5 phosphotransferase (EC 2.7.1.48), encoded by Shewanella_sp._S7_bc7__testmultiplegenomes.RAST.CDS.556.
- H+ + UMP + DCDP -> Uridine + DCTP in the cytosol. dCTP uridine 5 phosphotransferase (EC 2.7.1.48), encoded by Shewanella_sp._S7_bc7__testmultiplegenomes.RAST.CDS.556.
- H2O + H+ + DCTP -> Ammonium + DUTP in the cytosol. dCTP aminohydrolase (EC 3.5.4.13), encoded by Shewanella_sp._S7_bc7__testmultiplegenomes.RAST.CDS.555.
- H2O + DUTP -> 2 H+ + Diphosphate + DUMP in the cytosol. dUTP nucleotidohydrolase (EC 3.6.1.19, 3.6.1.23), encoded by Shewanella_sp._S7_bc7__testmultiplegenomes.RAST.CDS.2996.
- ATP + H+ + DUMP <-> ADP + DUDP in the cytosol. ATP dUMP phosphotransferase (EC 2.7.4.4, 2.7.4.9), encoded by Shewanella_sp._S7_bc7__testmultiplegenomes.RAST.CDS.552.
- ATP + DUDP <-> ADP + DUTP in the cytosol. ATP dUDP phosphotransferase (EC 2.7.4.6), encoded by Shewanella_sp._S7_bc7__testmultiplegenomes.RAST.CDS.460.
- Cytidine + DUTP <-> H+ + CMP + DUDP in the cytosol. dUTP cytidine 5 phosphotransferase (EC 2.7.1.48), encoded by Shewanella_sp._S7_bc7__testmultiplegenomes.RAST.CDS.556.
- H+ + UMP + DUDP -> Uridine + DUTP in the cytosol. dUTP uridine 5 phosphotransferase (EC 2.7.1.48), encoded by Shewanella_sp._S7_bc7__testmultiplegenomes.RAST.CDS.556.
- Phosphate + Uridine <-> Uracil + Alpha-D-Ribose 1-phosphate in the cytosol. Uridine phosphate alpha D ribosyltransferase (EC 2.4.2.2, 2.4.2.3), encoded by Shewanella_sp._S7_bc7__testmultiplegenomes.RAST.CDS.3094.
- Phosphate + Deoxyuridine <-> Uracil + 2-Deoxy-D-ribose 1-phosphate in the cytosol. deoxyuridine orthophosphate 2 deoxy D ribosyltransferase (EC 2.4.2.1, 2.4.2.23, 2.4.2.3), encoded by Shewanella_sp._S7_bc7__testmultiplegenomes.RAST.CDS.4445 or Shewanella_sp._S7_bc7__testmultiplegenomes.RAST.CDS.1399.
- Phosphate + Thymidine <-> Thymine + 2-Deoxy-D-ribose 1-phosphate in the cytosol. thymidine phosphate deoxy alpha D ribosyltransferase (EC 2.4.2.2, 2.4.2.4), encoded by Shewanella_sp._S7_bc7__testmultiplegenomes.RAST.CDS.1401.
- Uridine + DTTP -> H+ + UMP + DTDP in the cytosol. dTTP uridine 5 phosphotransferase (EC 2.7.1.48), encoded by Shewanella_sp._S7_bc7__testmultiplegenomes.RAST.CDS.556.
- ATP + H+ + DTMP <-> ADP + DTDP in the cytosol. ATP dTMP phosphotransferase (EC 2.7.4.12, 2.7.4.13, 2.7.4.9), encoded by Shewanella_sp._S7_bc7__testmultiplegenomes.RAST.CDS.552.
- 5,10-Methylenetetrahydrofolate + DUMP -> 7,8-Dihydrofolate + DTMP in the cytosol. 5 10 Methylenetetrahydrofolate dUMP C methyltransferase (EC 2.1.1.45), encoded by Shewanella_sp._S7_bc7__testmultiplegenomes.RAST.CDS.3870.
- H2O + DTMP -> Phosphate + Thymidine in the cytosol. Thymidylate 5 phosphohydrolase (EC 3.1.3.35, 3.1.3.5), encoded by (Shewanella_sp._S7_bc7__testmultiplegenomes.RAST.CDS.4475 or Shewanella_sp._S7_bc7__testmultiplegenomes.RAST.CDS.1263) or (Shewanella_sp._S7_bc7__testmultiplegenomes.RAST.CDS.1137 or Shewanella_sp._S7_bc7__testmultiplegenomes.RAST.CDS.744) or Shewanella_sp._S7_bc7__testmultiplegenomes.RAST.CDS.1263.
- ATP + Thymidine -> H+ + ADP + DTMP in the cytosol. ATP thymidine 5 phosphotransferase (EC 2.7.1.21), encoded by Shewanella_sp._S7_bc7__testmultiplegenomes.RAST.CDS.995.
- H2O + DUMP -> Phosphate + Deoxyuridine in the cytosol. 2 Deoxyuridine 5 monophosphate phosphohydrolase (EC 3.1.3.5), encoded by Shewanella_sp._S7_bc7__testmultiplegenomes.RAST.CDS.1263 or Shewanella_sp._S7_bc7__testmultiplegenomes.RAST.CDS.1263 or (Shewanella_sp._S7_bc7__testmultiplegenomes.RAST.CDS.1137 or Shewanella_sp._S7_bc7__testmultiplegenomes.RAST.CDS.744) or (Shewanella_sp._S7_bc7__testmultiplegenomes.RAST.CDS.1263 or Shewanella_sp._S7_bc7__testmultiplegenomes.RAST.CDS.4475).
- ATP + Deoxyuridine -> H+ + ADP + DUMP in the cytosol. ATP deoxyuridine 5 phosphotransferase (EC 2.7.1.21), encoded by Shewanella_sp._S7_bc7__testmultiplegenomes.RAST.CDS.995.
- ATP + DCDP <-> ADP + DCTP in the cytosol. ATP dCDP phosphotransferase (EC 2.7.4.6), encoded by Shewanella_sp._S7_bc7__testmultiplegenomes.RAST.CDS.460.
- Cytidine + DCTP <-> H+ + CMP + DCDP in the cytosol. dCTP cytidine 5 phosphotransferase (EC 2.7.1.48), encoded by Shewanella_sp._S7_bc7__testmultiplegenomes.RAST.CDS.556.
- ATP + H+ + DCMP <-> ADP + DCDP in the cytosol. ATP dCMP phosphotransferase (EC 2.7.4.14, 2.7.4.25), encoded by Shewanella_sp._S7_bc7__testmultiplegenomes.RAST.CDS.401.
- H2O + UDPglucose -> 2 H+ + UMP + D-Glucose 1-phosphate in the cytosol. UDP glucose glucophosphohydrolase (EC 3.6.1.45, 3.6.1.8, 3.6.1.9), encoded by Shewanella_sp._S7_bc7__testmultiplegenomes.RAST.CDS.744.
- H2O + CMP -> Phosphate + Cytidine in the cytosol. Cytidine 5 monophosphate phosphohydrolase (EC 3.1.3.5, 3.1.3.91), encoded by (Shewanella_sp._S7_bc7__testmultiplegenomes.RAST.CDS.1263 or Shewanella_sp._S7_bc7__testmultiplegenomes.RAST.CDS.4475) or (Shewanella_sp._S7_bc7__testmultiplegenomes.RAST.CDS.744 or Shewanella_sp._S7_bc7__testmultiplegenomes.RAST.CDS.1137) or Shewanella_sp._S7_bc7__testmultiplegenomes.RAST.CDS.1263.
- ATP + Cytidine -> H+ + ADP + CMP in the cytosol. ATP cytidine 5 phosphotransferase (EC 2.7.1.-, 2.7.1.213, 2.7.1.48), encoded by Shewanella_sp._S7_bc7__testmultiplegenomes.RAST.CDS.556.
- UTP + Cytidine -> H+ + UDP + CMP in the cytosol. UTP cytidine 5 phosphotransferase (EC 2.7.1.48), encoded by Shewanella_sp._S7_bc7__testmultiplegenomes.RAST.CDS.556.
- GTP + Cytidine -> H+ + GDP + CMP in the cytosol. GTP cytidine 5 phosphotransferase (EC 2.7.1.-, 2.7.1.48), encoded by Shewanella_sp._S7_bc7__testmultiplegenomes.RAST.CDS.556.
- Cytidine + DATP -> H+ + CMP + DADP in the cytosol. dATP cytidine 5 phosphotransferase (EC 2.7.1.48), encoded by Shewanella_sp._S7_bc7__testmultiplegenomes.RAST.CDS.556.
- H2O + H+ + Cytidine -> Ammonium + Uridine in the cytosol. Cytidine aminohydrolase (EC 3.5.4.5), encoded by Shewanella_sp._S7_bc7__testmultiplegenomes.RAST.CDS.4339.
- Cytidine + DGTP -> H+ + CMP + DGDP in the cytosol. dGTP cytidine 5 phosphotransferase (EC 2.7.1.48), encoded by Shewanella_sp._S7_bc7__testmultiplegenomes.RAST.CDS.556.
- Cytidine + DTTP -> H+ + CMP + DTDP in the cytosol. dTTP cytidine 5 phosphotransferase (EC 2.7.1.48), encoded by Shewanella_sp._S7_bc7__testmultiplegenomes.RAST.CDS.556.
- ATP + H+ + CMP <-> ADP + CDP in the cytosol. ATP CMP phosphotransferase (EC 2.7.4.14, 2.7.4.25), encoded by Shewanella_sp._S7_bc7__testmultiplegenomes.RAST.CDS.401.
- H2O + CDP -> 2 H+ + Phosphate + CMP in the cytosol. CDP phosphohydrolase (EC 3.6.1.5, 3.6.1.6), encoded by Shewanella_sp._S7_bc7__testmultiplegenomes.RAST.CDS.2639.
- CDP + Reduced thioredoxin -> H2O + DCDP + Oxidized thioredoxin in the cytosol. 2 Deoxycytidine diphosphate oxidized thioredoxin 2 oxidoreductase (EC 1.17.4.1), encoded by Shewanella_sp._S7_bc7__testmultiplegenomes.RAST.CDS.414 or Shewanella_sp._S7_bc7__testmultiplegenomes.RAST.CDS.413.
- 2 ATP + H2O + L-Glutamine + Bicarbonate -> 2 H+ + 2 ADP + Phosphate + L-Glutamate + Carbamoyl phosphate in the cytosol. hydrogen carbonate L glutamine amido ligase ADP forming carbamate phosphorylating (EC 6.3.5.5), encoded by Shewanella_sp._S7_bc7__testmultiplegenomes.RAST.CDS.1548 and Shewanella_sp._S7_bc7__testmultiplegenomes.RAST.CDS.1549.
- Carbamoyl phosphate + L-Aspartate -> H+ + Phosphate + N-Carbamoyl-L-aspartate in the cytosol. carbamoyl phosphate L aspartate carbamoyltransferase (EC 2.1.3.2), encoded by Shewanella_sp._S7_bc7__testmultiplegenomes.RAST.CDS.3842.
- H2O + dhor_S <-> H+ + N-Carbamoyl-L-aspartate in the cytosol. S dihydroorotate amidohydrolase (EC 3.5.2.3), encoded by Shewanella_sp._S7_bc7__testmultiplegenomes.RAST.CDS.1590.
- H2O + up4g -> H+ + UMP + UTP in the cytosol. P1 P4 bis5 uridyl tetraphosphate uridylohydrolase (EC 3.6.1.17), encoded by Shewanella_sp._S7_bc7__testmultiplegenomes.RAST.CDS.4441.
- ADP + UTP -> ATP + UDP in the cytosol. ATP UDP phosphotransferase (EC 2.7.4.6), encoded by Shewanella_sp._S7_bc7__testmultiplegenomes.RAST.CDS.460.
- ATP + Ammonium + UTP -> 2 H+ + ADP + Phosphate + CTP in the cytosol. UTP ammonia ligase ADP forming (EC 6.3.4.2), encoded by Shewanella_sp._S7_bc7__testmultiplegenomes.RAST.CDS.1269.
- H2O + CTP -> 2 H+ + Diphosphate + CMP in the cytosol. CTP diphosphohydrolase diphosphate forming (EC 3.6.1.-, 3.6.1.65, 3.6.1.8), encoded by Shewanella_sp._S7_bc7__testmultiplegenomes.RAST.CDS.1270.
- H2O + H+ + CTP -> Ammonium + UTP in the cytosol. CTP aminohydrolase (EC 3.5.4.13), encoded by Shewanella_sp._S7_bc7__testmultiplegenomes.RAST.CDS.555.
- ATP + H2O + L-Glutamine + UTP -> 2 H+ + ADP + Phosphate + L-Glutamate + CTP in the cytosol. UTP L glutamine amido ligase ADP forming (EC 6.3.4.2), encoded by Shewanella_sp._S7_bc7__testmultiplegenomes.RAST.CDS.1269.
- ADP + CTP -> ATP + CDP in the cytosol. ATP CDP phosphotransferase (EC 2.7.4.6), encoded by Shewanella_sp._S7_bc7__testmultiplegenomes.RAST.CDS.460.
- CTP + Reduced thioredoxin -> H2O + DCTP + Oxidized thioredoxin in the cytosol. 2 Deoxyuridine 5 triphosphate oxydized thioredoxin 2 oxidoreductase (EC 1.17.4.2), encoded by Shewanella_sp._S7_bc7__testmultiplegenomes.RAST.CDS.4308.
- H2O + UTP -> 2 H+ + Diphosphate + UMP in the cytosol. Uridine triphosphate pyrophosphohydrolase (EC 3.6.1.19, 3.6.1.8), encoded by Shewanella_sp._S7_bc7__testmultiplegenomes.RAST.CDS.1270.
- UTP + Reduced thioredoxin -> H2O + DUTP + Oxidized thioredoxin in the cytosol. 2 Deoxyuridine 5 triphosphate oxydized thioredoxin 2 oxidoreductase (EC 1.17.4.2), encoded by Shewanella_sp._S7_bc7__testmultiplegenomes.RAST.CDS.4308.
- H2O + H+ + 5mtc -> Ammonium + Thymine in the cytosol. 5 Methylcytosine aminohydrolase (EC 3.5.4.1), encoded by Shewanella_sp._S7_bc7__testmultiplegenomes.RAST.CDS.1217.
- H2O + DCMP -> Phosphate + Deoxycytidine in the cytosol. 2 Deoxycytidine 5 monophosphate phosphohydrolase (EC 3.1.3.-, 3.1.3.5), encoded by Shewanella_sp._S7_bc7__testmultiplegenomes.RAST.CDS.1263 or (Shewanella_sp._S7_bc7__testmultiplegenomes.RAST.CDS.1137 or Shewanella_sp._S7_bc7__testmultiplegenomes.RAST.CDS.744) or (Shewanella_sp._S7_bc7__testmultiplegenomes.RAST.CDS.4475 or Shewanella_sp._S7_bc7__testmultiplegenomes.RAST.CDS.1263).
- H2O + H+ + Deoxycytidine -> Ammonium + Deoxyuridine in the cytosol. Deoxycytidine aminohydrolase (EC 3.5.4.14, 3.5.4.5), encoded by Shewanella_sp._S7_bc7__testmultiplegenomes.RAST.CDS.4339.
- 5-Phospho-alpha-D-ribose 1-diphosphate + Orotate -> H+ + Diphosphate + Orotidine 5'-phosphate in the cytosol. Orotidine 5 phosphate diphosphate phospho alpha D ribosyl transferase (EC 2.4.2.10), encoded by Shewanella_sp._S7_bc7__testmultiplegenomes.RAST.CDS.2992.
- H+ + Orotidine 5'-phosphate -> CO2 + UMP in the cytosol. orotidine 5 phosphate carboxy lyase UMP forming (EC 4.1.1.23), encoded by Shewanella_sp._S7_bc7__testmultiplegenomes.RAST.CDS.396.
- ADP + DTTP -> ATP + DTDP in the cytosol. ATP dTDP phosphotransferase (EC 2.7.4.6), encoded by Shewanella_sp._S7_bc7__testmultiplegenomes.RAST.CDS.460.
- H2O + 2',3'-Cyclic UMP -> H+ + 3 UMP in the cytosol. 2 3 Cyclic UMP 3 nucleotidohydrolase (EC 3.1.4.16), encoded by Shewanella_sp._S7_bc7__testmultiplegenomes.RAST.CDS.798.
- H2O + 2',3'-Cyclic CMP -> H+ + 3 CMP in the cytosol. 2 3 Cyclic CMP 3 nucleotidohydrolase (EC 3.1.4.16), encoded by Shewanella_sp._S7_bc7__testmultiplegenomes.RAST.CDS.798.
- Nicotinamide adenine dinucleotide phosphate + Reduced thioredoxin -> H+ + Nicotinamide adenine dinucleotide phosphate - reduced + Oxidized thioredoxin in the cytosol. NADPH oxidized thioredoxin oxidoreductase (EC 1.6.4.5, 1.8.1.9), encoded by Shewanella_sp._S7_bc7__testmultiplegenomes.RAST.CDS.267.
- UDP + Reduced thioredoxin -> H2O + DUDP + Oxidized thioredoxin in the cytosol. 2 Deoxyuridine 5 diphosphate oxidized thioredoxin 2 oxidoreductase (EC 1.17.4.1), encoded by Shewanella_sp._S7_bc7__testmultiplegenomes.RAST.CDS.414 or Shewanella_sp._S7_bc7__testmultiplegenomes.RAST.CDS.413.

Genes: Shewanella_sp._S7_bc7__testmultiplegenomes.RAST.CDS.460, Shewanella_sp._S7_bc7__testmultiplegenomes.RAST.CDS.2639, Shewanella_sp._S7_bc7__testmultiplegenomes.RAST.CDS.4102, Shewanella_sp._S7_bc7__testmultiplegenomes.RAST.CDS.744, Shewanella_sp._S7_bc7__testmultiplegenomes.RAST.CDS.4008, Shewanella_sp._S7_bc7__testmultiplegenomes.RAST.CDS.1263, Shewanella_sp._S7_bc7__testmultiplegenomes.RAST.CDS.4475, Shewanella_sp._S7_bc7__testmultiplegenomes.RAST.CDS.1137, Shewanella_sp._S7_bc7__testmultiplegenomes.RAST.CDS.401, Shewanella_sp._S7_bc7__testmultiplegenomes.RAST.CDS.556, Shewanella_sp._S7_bc7__testmultiplegenomes.RAST.CDS.1270, Shewanella_sp._S7_bc7__testmultiplegenomes.RAST.CDS.555, Shewanella_sp._S7_bc7__testmultiplegenomes.RAST.CDS.1269, Shewanella_sp._S7_bc7__testmultiplegenomes.RAST.CDS.1548, Shewanella_sp._S7_bc7__testmultiplegenomes.RAST.CDS.1549, Shewanella_sp._S7_bc7__testmultiplegenomes.RAST.CDS.396, Shewanella_sp._S7_bc7__testmultiplegenomes.RAST.CDS.4378, Shewanella_sp._S7_bc7__testmultiplegenomes.RAST.CDS.4441, Shewanella_sp._S7_bc7__testmultiplegenomes.RAST.CDS.1217, Shewanella_sp._S7_bc7__testmultiplegenomes.RAST.CDS.1752, Shewanella_sp._S7_bc7__testmultiplegenomes.RAST.CDS.3842, Shewanella_sp._S7_bc7__testmultiplegenomes.RAST.CDS.995, Shewanella_sp._S7_bc7__testmultiplegenomes.RAST.CDS.1401, Shewanella_sp._S7_bc7__testmultiplegenomes.RAST.CDS.2992, Shewanella_sp._S7_bc7__testmultiplegenomes.RAST.CDS.3094, Shewanella_sp._S7_bc7__testmultiplegenomes.RAST.CDS.4339, Shewanella_sp._S7_bc7__testmultiplegenomes.RAST.CDS.1590, Shewanella_sp._S7_bc7__testmultiplegenomes.RAST.CDS.552, Shewanella_sp._S7_bc7__testmultiplegenomes.RAST.CDS.2996, Shewanella_sp._S7_bc7__testmultiplegenomes.RAST.CDS.3870, Shewanella_sp._S7_bc7__testmultiplegenomes.RAST.CDS.4445, Shewanella_sp._S7_bc7__testmultiplegenomes.RAST.CDS.1399, Shewanella_sp._S7_bc7__testmultiplegenomes.RAST.CDS.798, Shewanella_sp._S7_bc7__testmultiplegenomes.RAST.CDS.4308, Shewanella_sp._S7_bc7__testmultiplegenomes.RAST.CDS.267, Shewanella_sp._S7_bc7__testmultiplegenomes.RAST.CDS.414, Shewanella_sp._S7_bc7__testmultiplegenomes.RAST.CDS.413